One subsystem of AGORA2 Escherichia coli 2741950, a genome-scale metabolic model of Escherichia coli 2741950, version 2.01: 18 reactions and 32 genes.

reaction | equation | compartment | EC | gene rule | PMID
N-Acetylneuraminate lyase | N-acetylneuraminate → N-acetyl-D-mannosamine + Pyruvate | cytosol | 4.1.3.3 | (EC2741950_RS19355 or WP_000224714.1) or (WP_000224714.1 or EC2741950_RS19355) | -
N-Acetyl-D-Mannosamine Kinase | N-acetyl-D-mannosamine + ATP → N-acetyl-D-mannosamine 6-phosphate(2-) + ADP + H+ | cytosol | 2.7.1.60 | EC2741950_RS19340 or WP_000209011.1 | -
N-acetylmannosamine 6-phosphate epimerase | N-acetyl-D-mannosamine 6-phosphate(2-) ⇌ N-acetyl-D-glucosamine 6-phosphate(2-) | cytosol | 5.1.3.9 | WP_001397836.1 or EC2741950_RS19345 | -
Phosphoacetylglucosamine Mutase | N-acetyl-D-glucosamine 6-phosphate(2-) ⇌ N-Acetyl-D-glucosamine 1-phosphate | cytosol | 5.4.2.3 | EC2741950_RS25565 or WP_000090611.1 or WP_000816471.1 | -
UDP-N-Acetylglucosamine Diphosphorylase | N-Acetyl-D-glucosamine 1-phosphate + H+ + UTP → Diphosphate + UDP-N-acetyl-alpha-D-glucosamine(2-) | cytosol | 2.7.7.23 | 1116009.3.4355_5_4.peg | -
UDP-N-acetylglucosamine 2-epimerase | UDP-N-acetyl-alpha-D-glucosamine(2-) ⇌ UDP-N-acetyl-D-mannosamine | cytosol | 5.1.3.14 | WP_000866670.1 or EC2741950_RS22230 | -
UDP-N-acetyl-D-mannosamine oxidoreductase | H2O + 2 NAD+ + UDP-N-acetyl-D-mannosamine → 3 H+ + 2 NADH + UDP-N-acetyl-D-mannosaminouronate | cytosol | 1.1.1.336 | WP_000006621.1 or EC2741950_RS22235 | -
UDP-N-acetyl-D-glucosamine 2-epimerase (Hydrolysis) | H2O + UDP-N-acetyl-alpha-D-glucosamine(2-) ⇌ N-acetyl-D-mannosamine + H+ + UDP | cytosol | 3.2.1.183, 5.1.3.14, 5.1.3.7 | WP_000866670.1 or EC2741950_RS22230 | -
N-Acetyl-D-mannosamine 6-phosphate hydrolase | N-acetyl-D-mannosamine + phosphate ⇌ N-acetyl-D-mannosamine 6-phosphate(2-) + H2O | cytosol | - | WP_001299673.1 | -
UDP-N-Acetylglucosamine 4-Epimerase | UDP-N-acetyl-alpha-D-glucosamine(2-) ⇌ UDP-N-acetyl-D-galactosamine(2-) | cytosol | 5.1.3.7 | EC2741950_RS05565 or (WP_001265438.1 or EC2741950_RS12895 or EC2741950_RS05565) | -
UDP-N-acetylglucosamine acyltransferase | (R)-3-Hydroxytetradecanoyl-[acyl-carrier protein] + UDP-N-acetyl-alpha-D-glucosamine(2-) ⇌ acyl carrier protein + UDP-3-O-(3-hydroxytetradecanoyl)-N-acetylglucosamine | cytosol | 2.3.1.129 | EC2741950_RS02445 or WP_000565966.1 | -
UDP-N-acetylglucosamine 1-carboxyvinyltransferase (EC 2.5.1.7) | Phosphoenolpyruvate + UDP-N-acetyl-alpha-D-glucosamine(2-) ⇌ phosphate + UDP-N-acetyl-3-O-(1-carboxyvinyl)-D-glucosamine | cytosol | 2.5.1.7 | EC2741950_RS19200 or WP_000357259.1 | -
N-Acetylglucosamine-6-Phosphate Deacetylase | N-acetyl-D-glucosamine 6-phosphate(2-) + H2O → Acetate + D-Glucosamine 6-phosphate | cytosol | 3.5.1.25 | WP_001396916.1 or WP_001394874.1 or EC2741950_RS05115 | -
Glucosamine-6-Phosphate Deaminase | D-Glucosamine 6-phosphate + H2O → D-Fructose 6-phosphate + Ammonium | cytosol | 3.5.99.6 | WP_001237072.1 or EC2741950_RS05120 or WP_000766900.1 | -
Glutamine-Fructose-6-Phosphate Transaminase | D-Fructose 6-phosphate + L-glutamine → D-Glucosamine 6-phosphate + L-glutamate | cytosol | 2.6.1.16 | 1116009.3.4354.peg | -
Hexosaminidase | N,N-diacetylchitobiose + H2O ⇌ 2 N-acetyl-D-glucosamine | cytosol | 3.2.1.52 | WP_000529320.1 | -
UDPglucosamine 4-epimerase | UDP-glucosamine ⇌ UDP-galactosamine | cytosol | - | EC2741950_RS05565 or WP_001265438.1 or EC2741950_RS12895 | -
Hexokinase (D-Glucosamine:ATP) | ATP + D-Glucosamine → ADP + D-Glucosamine 6-phosphate + H+ | cytosol | 2.7.1.1, 2.7.1.8 | EC2741950_RS13630 or WP_001208120.1 | -

Subsystem: Aminosugar metabolism